AGORA2 Escherichia coli TA271: Glycerophospholipid metabolism (part 1 of 2)
Organism: Escherichia coli TA271
191 reactions and 29 genes.

1. 14-methyl-hexa-decanoyl-ACP[acyl-carrier-protein] transferase (AIHPDCOATA), EC 2.3.1.180
   14-methyl-hexa-decanoyl-ACP + CoA <=> acyl carrier protein + fa12coa,Anteiso-C17:0 CoA Anteisoheptadecanoyl-CoA  (cytosol)
   Genes: ECLG_RS16615

2. 2-methylbutanoyl-CoA[acyl-carrier-protein] transferase (2MBCOATA), EC 2.3.1.180
   2-methylbutanoyl-CoA(4-) + acyl carrier protein <=> 2-methylbutanoyl-ACP,2-methylbutyryl-ACP + CoA  (cytosol)
   Genes: ECLG_RS16615

3. 12-methyl-tetra-decanoyl-ACP[acyl-carrier-protein] transferase (AIPDCOATA), EC 2.3.1.180
   12-methyl-tetra-decanoyl-ACP + CoA <=> acyl carrier protein + fa4coa,Anteiso-C15:0 CoA Anteisopentadecanoyl-CoA  (cytosol)
   Genes: ECLG_RS16615

4. 2-methylpropionyl-CoA[acyl-carrier-protein] transferase (IBCOATA), EC 2.3.1.180
   acyl carrier protein + isobutyryl-CoA(4-) <=> 2-methylpropionyl-ACP,isobutyryl-ACP + CoA  (cytosol)
   Genes: ECLG_RS16615

5. 14-methyl-pentadecanoyl-ACP[acyl-carrier-protein] transferase (IHDCOATA), EC 2.3.1.180
   14-methyl-pentadecanoyl-ACP + CoA <=> acyl carrier protein + fa6coa,Iso-C16:0 CoA Isohexadecanoyl-CoA  (cytosol)
   Genes: ECLG_RS16615

6. 15-methyl-hexa-decanoyl-ACP[acyl-carrier-protein] transferase (IHPDCOATA), EC 2.3.1.180
   15-methyl-hexa-decanoyl-ACP + CoA <=> acyl carrier protein + fa11coa, Iso-C17:0 CoA Isoheptadecanoyl-CoA  (cytosol)
   Genes: ECLG_RS16615

7. 13-methyl-tetra-decanoyl-ACP[acyl-carrier-protein] transferase (IPDCOATA), EC 2.3.1.180
   13-methyl-tetra-decanoyl-ACP + CoA <=> acyl carrier protein + fa3coa,Iso-C15:0 CoA Isopentadecanoyl-CoA  (cytosol)
   Genes: ECLG_RS16615

8. 12-methyl-tridecanoyl-ACP[acyl-carrier-protein] transferase (ITDCOATA), EC 2.3.1.180
   12-methyl-tridecanoyl-ACP + CoA <=> acyl carrier protein + fa1coa,Iso-C14:0 CoA Isotetradecanoyl-CoA  (cytosol)
   Genes: ECLG_RS16615

9. 3-methylbutanoyl-CoA[acyl-carrier-protein] transferase (IVCOATA), EC 2.3.1.180
   acyl carrier protein + Isovaleryl-CoA <=> 3-methylbutanoyl-ACP,isovaleryl-ACP + CoA  (cytosol)
   Genes: ECLG_RS16615

10. hexadecanoyl-ACP[acyl-carrier-protein] transferase (PMTCOATA), EC 2.3.1.180
   CoA + Palmitoyl-ACP (n-C16:0ACP) <=> acyl carrier protein + Palmitoyl-CoA (n-C16:0CoA)  (cytosol)
   Genes: ECLG_RS16615

11. stearyl-ACP[acyl-carrier-protein] transferase (STCOATA), EC 2.3.1.180
   CoA + Octadecanoyl-ACP (n-C18:0ACP) <=> acyl carrier protein + Stearoyl-CoA (n-C18:0CoA)  (cytosol)
   Genes: ECLG_RS16615

12. tetradecanoyl-ACP[acyl-carrier-protein] transferase (TDCOATA), EC 2.3.1.180
   CoA + Myristoyl-ACP (n-C14:0ACP) <=> acyl carrier protein + Tetradecanoyl-CoA (n-C14:0CoA)  (cytosol)
   Genes: ECLG_RS16615

13. myristoyl-1-acylglycerol-3-phosphate O-acyltransferase (ACOAAGPAT140), EC 2.3.1.51
   1-tetradecanoyl-sn-glycerol 3-phosphate + Tetradecanoyl-CoA (n-C14:0CoA) => CoA + 1,2-ditetradecanoyl-sn-glycerol 3-phosphate  (cytosol)
   Genes: ECLG_RS05930

14. CDP-diacylglycerol synthetase (n-C14:0) (DASYN140), EC 2.7.7.41
   CTP + H+ + 1,2-ditetradecanoyl-sn-glycerol 3-phosphate => CDP-1,2-ditetradecanoylglycerol + Diphosphate  (cytosol)
   Genes: ECLG_RS0123470 or ECLG_RS21340

15. CDP-Diacylglycerol pyrophostatase (n-C14:0) (CDAPPA140), EC 3.6.1.26
   CDP-1,2-ditetradecanoylglycerol + H2O => CMP + 2 H+ + 1,2-ditetradecanoyl-sn-glycerol 3-phosphate  (cytosol)
   Genes: ECLG_RS02085

16. Phosphatidylglycerol synthase (n-C14:0) (PGSA140), EC 2.7.8.5
   CDP-1,2-ditetradecanoylglycerol + Glycerol 3-phosphate => CMP + H+ + Phosphatidylglycerophosphate (ditetradecanoyl, n-C14:0)  (cytosol)
   Genes: ECLG_RS12085 or ECLG_RS15400

17. phosphatidylglycerol phosphate phosphatase (n-C14:0) (PGPP140), EC 3.1.3.27
   H2O + Phosphatidylglycerophosphate (ditetradecanoyl, n-C14:0) => Phosphatidylglycerol (ditetradecanoyl, n-C14:0) + phosphate  (cytosol)
   Genes: ECLG_RS19770 or ECLG_RS15835

18. myristoyl-cardiolipin synthase (CLPNS140), EC 2.7.8.-
   2 Phosphatidylglycerol (ditetradecanoyl, n-C14:0) <=> cardiolipin (tetratetradecanoyl, n-C14:0) + Glycerol  (cytosol)
   Genes: ECLG_RS18120 or ECLG_RS15970

19. palmitoyl-cardiolipin synthase (CLPNS160), EC 2.7.8.-
   2 Phosphatidylglycerol (dihexadecanoyl, n-C16:0) <=> cardiolipin (tetrahexadecanoyl, n-C16:0) + Glycerol  (cytosol)
   Genes: ECLG_RS15970 or ECLG_RS18120

20. stearoyl-cardiolipin synthase (CLPNS180), EC 2.7.8.-
   2 Phosphatidylglycerol (dioctadecanoyl, n-C18:0) <=> cardiolipin (tetraoctadecanoyl, n-C18:0) + Glycerol  (cytosol)
   Genes: ECLG_RS18120 or ECLG_RS15970

21. anteisopentadecanoyl-cardiolipin synthase (CLPNSAI15), EC 2.7.8.-
   2 Phosphatidylglycerol (12-methyl-tetradecanoyl, anteiso-C15) <=> cardiolipin (12-methyl-tetradecanoyl, anteiso-C15) + Glycerol  (cytosol)
   Genes: ECLG_RS15970 or ECLG_RS18120

22. anteisoheptadecanoyl-cardiolipin synthase (CLPNSAI17), EC 2.7.8.-
   2 Phosphatidylglycerol (14-methyl-hexadecanoyl, anteiso-C17) <=> cardiolipin (14-methyl-hexadecanoyl, anteiso-C17) + Glycerol  (cytosol)
   Genes: ECLG_RS15970 or ECLG_RS18120

23. isotetradecanoyl-cardiolipin synthase (CLPNSI14), EC 2.7.8.-
   2 Phosphatidylglycerol (12-methyltridecanoyl, iso-C14) <=> cardiolipin (12-methyl-tridecanoyl, iso-C14) + Glycerol  (cytosol)
   Genes: ECLG_RS15970 or ECLG_RS18120

24. isopentadecanoyl-cardiolipin synthase (CLPNSI15), EC 2.7.8.-
   2 Phosphatidylglycerol (13-methyltetradecanoyl, iso-C15) <=> cardiolipin (13-methyl-tetradecanoyl, iso-C15) + Glycerol  (cytosol)
   Genes: ECLG_RS18120 or ECLG_RS15970

25. isohexadecanoyl-cardiolipin synthase (CLPNSI16), EC 2.7.8.-
   2 Phosphatidylglycerol (14-methylpentadecanoyl, iso-C16) <=> cardiolipin (14-methyl-pentadecanoyl, iso-C16) + Glycerol  (cytosol)
   Genes: ECLG_RS18120 or ECLG_RS15970

26. isoheptadecanoyl-cardiolipin synthase (CLPNSI17), EC 2.7.8.-
   2 Phosphatidylglycerol (15-methyl-hexadecanoyl, iso-C17) <=> cardiolipin (15-methyl-hexadecanoyl, iso-C17) + Glycerol  (cytosol)
   Genes: ECLG_RS18120 or ECLG_RS15970

27. Glycerol dehydrogenase (GLYCDx), EC 1.1.1.6
   Glycerol + NAD+ => glycerone + H+ + NADH  (cytosol)
   Genes: ECLG_RS01960 or ECLG_RS18975

28. Glycerol Kinase (GLYK), EC 2.7.1.30
   ATP + Glycerol => ADP + Glycerol 3-phosphate + H+  (cytosol)
   Genes: ECLG_RS02045

29. glycerol-3-phosphate acyltransferase (C12:0) (G3PAT120), EC 2.3.1.15
   Dodecanoyl-ACP (n-C12:0ACP) + Glycerol 3-phosphate => 1-acyl-sn-glycerol 3-phosphate(2-) + acyl carrier protein  (cytosol)
   Genes: ECLG_RS01500 or (ECLG_RS16625 and ECLG_RS06145)

30. 1-tetradecanoyl-sn-glycerol 3-phosphate O-acyltransferase (n-C12:0) (AGPAT120), EC 2.3.1.51
   1-acyl-sn-glycerol 3-phosphate(2-) + Dodecanoyl-ACP (n-C12:0ACP) => acyl carrier protein + 1,2-didodecanoyl-sn-glycerol 3-phosphate  (cytosol)
   Genes: ECLG_RS05930

31. CDP-diacylglycerol synthetase (n-C12:0) (DASYN120), EC 2.7.7.41
   CTP + H+ + 1,2-didodecanoyl-sn-glycerol 3-phosphate => CDP-1,2-didodecanoylglycerol + Diphosphate  (cytosol)
   Genes: ECLG_RS21340 or ECLG_RS0123470

32. CDP-Diacylglycerol pyrophostatase (n-C12:0) (CDAPPA120), EC 3.6.1.26
   CDP-1,2-didodecanoylglycerol + H2O => CMP + 2 H+ + 1,2-didodecanoyl-sn-glycerol 3-phosphate  (cytosol)
   Genes: ECLG_RS02085

33. Phosphatidylglycerol synthase (n-C12:0) (PGSA120), EC 2.7.8.5
   CDP-1,2-didodecanoylglycerol + Glycerol 3-phosphate => CMP + H+ + Phosphatidylglycerophosphate (didodecanoyl, n-C12:0)  (cytosol)
   Genes: ECLG_RS12085 or ECLG_RS15400

34. phosphatidylglycerol phosphate phosphatase (n-C14:0) (PGPP120), EC 3.1.3.27
   H2O + Phosphatidylglycerophosphate (didodecanoyl, n-C12:0) => Phosphatidylglycerol (didodecanoyl, n-C12:0) + phosphate  (cytosol)
   Genes: ECLG_RS19770 or ECLG_RS15835

35. Phosphatidylserine syntase (n-C12:0) (PSSA120), EC 2.7.8.8
   CDP-1,2-didodecanoylglycerol + L-serine => CMP + H+ + phosphatidylserine (didodecanoyl, n-C12:0)  (cytosol)
   Genes: ECLG_RS08775

36. Phosphatidylserine decarboxylase (n-C12:0) (PSD120), EC 4.1.1.65
   H+ + phosphatidylserine (didodecanoyl, n-C12:0) => CO2 + phosphatidylethanolamine (didodecanoyl, n-C12:0)  (cytosol)
   Genes: ECLG_RS00775

37. Lysophospholipase L1 (2-acylglycerophosphotidate, n-C12:0) (LPLIPAL1A120), EC 3.1.1.5
   1-acyl-sn-glycerol 3-phosphate(2-) + H2O => laurate + Glycerol 3-phosphate + H+  (cytosol)
   Genes: ECLG_RS02545

38. glycerol-3-phosphate acyltransferase (C14:0) (G3PAT140), EC 2.3.1.15
   Glycerol 3-phosphate + Myristoyl-ACP (n-C14:0ACP) => 1-tetradecanoyl-sn-glycerol 3-phosphate + acyl carrier protein  (cytosol)
   Genes: ECLG_RS01500 or (ECLG_RS16625 and ECLG_RS06145)

39. 1-tetradecanoyl-sn-glycerol 3-phosphate O-acyltransferase (n-C14:0) (AGPAT140), EC 2.3.1.51
   1-tetradecanoyl-sn-glycerol 3-phosphate + Myristoyl-ACP (n-C14:0ACP) => acyl carrier protein + 1,2-ditetradecanoyl-sn-glycerol 3-phosphate  (cytosol)
   Genes: ECLG_RS05930

40. Lysophospholipase L1 (2-acylglycerophosphotidate, n-C14:0) (LPLIPAL1A140), EC 3.1.1.5
   1-tetradecanoyl-sn-glycerol 3-phosphate + H2O => Glycerol 3-phosphate + H+ + tetradecanoate (n-C14:0)  (cytosol)
   Genes: ECLG_RS02545

41. glycerol-3-phosphate acyltransferase (C14:1) (G3PAT141), EC 2.3.1.15
   Glycerol 3-phosphate + cis-tetradec-7-enoyl-[acyl-carrier protein] (n-C14:1) => 1-tetradec-7-enoyl-sn-glycerol 3-phosphate + acyl carrier protein  (cytosol)
   Genes: ECLG_RS01500 or (ECLG_RS06145 and ECLG_RS16625)

42. 1-tetradec-7-enoyl-sn-glycerol 3-phosphate O-acyltransferase (n-C14:1) (AGPAT141), EC 2.3.1.51
   1-tetradec-7-enoyl-sn-glycerol 3-phosphate + cis-tetradec-7-enoyl-[acyl-carrier protein] (n-C14:1) => acyl carrier protein + 1,2-ditetradec-7-enoyl-sn-glycerol 3-phosphate  (cytosol)
   Genes: ECLG_RS05930

43. CDP-diacylglycerol synthetase (n-C14:1) (DASYN141), EC 2.7.7.41
   CTP + H+ + 1,2-ditetradec-7-enoyl-sn-glycerol 3-phosphate => CDP-1,2-ditetradec-7-enoylglycerol + Diphosphate  (cytosol)
   Genes: ECLG_RS0123470 or ECLG_RS21340

44. CDP-Diacylglycerol pyrophostatase (n-C14:1) (CDAPPA141), EC 3.6.1.26
   CDP-1,2-ditetradec-7-enoylglycerol + H2O => CMP + 2 H+ + 1,2-ditetradec-7-enoyl-sn-glycerol 3-phosphate  (cytosol)
   Genes: ECLG_RS02085

45. Phosphatidylglycerol synthase (n-C14:1) (PGSA141), EC 2.7.8.5
   CDP-1,2-ditetradec-7-enoylglycerol + Glycerol 3-phosphate => CMP + H+ + Phosphatidylglycerophosphate (ditetradec-7-enoyl, n-C14:1)  (cytosol)
   Genes: ECLG_RS15400 or ECLG_RS12085

46. phosphatidylglycerol phosphate phosphatase (n-C14:1) (PGPP141), EC 3.1.3.27
   H2O + Phosphatidylglycerophosphate (ditetradec-7-enoyl, n-C14:1) => Phosphatidylglycerol (ditetradec-7-enoyl, n-C14:1) + phosphate  (cytosol)
   Genes: ECLG_RS19770 or ECLG_RS15835

47. Phosphatidylserine syntase (n-C14:1) (PSSA141), EC 2.7.8.8
   CDP-1,2-ditetradec-7-enoylglycerol + L-serine => CMP + H+ + phosphatidylserine (ditetradec-7-enoyl, n-C14:1)  (cytosol)
   Genes: ECLG_RS08775

48. Phosphatidylserine decarboxylase (n-C14:1) (PSD141), EC 4.1.1.65
   H+ + phosphatidylserine (ditetradec-7-enoyl, n-C14:1) => CO2 + phosphatidylethanolamine (ditetradec-7-enoyl, n-C14:1)  (cytosol)
   Genes: ECLG_RS00775

49. Lysophospholipase L1 (2-acylglycerophosphotidate, n-C14:1) (LPLIPAL1A141), EC 3.1.1.5
   1-tetradec-7-enoyl-sn-glycerol 3-phosphate + H2O => Glycerol 3-phosphate + H+ + tetradecenoate (n-C14:1)  (cytosol)
   Genes: ECLG_RS02545

50. glycerol-3-phosphate acyltransferase (C16:0) (G3PAT160), EC 2.3.1.15
   Glycerol 3-phosphate + Palmitoyl-ACP (n-C16:0ACP) => 1-hexadecanoyl-sn-glycerol 3-phosphate + acyl carrier protein  (cytosol)
   Genes: ECLG_RS01500 or (ECLG_RS16625 and ECLG_RS06145)

51. palmitoyl-1-acylglycerol-3-phosphate O-acyltransferase (ACOAAGPAT160), EC 2.3.1.51
   1-hexadecanoyl-sn-glycerol 3-phosphate + Palmitoyl-CoA (n-C16:0CoA) => CoA + 1,2-dihexadecanoyl-sn-glycerol 3-phosphate  (cytosol)
   Genes: ECLG_RS05930

52. CDP-diacylglycerol synthetase (n-C16:0) (DASYN160), EC 2.7.7.41
   CTP + H+ + 1,2-dihexadecanoyl-sn-glycerol 3-phosphate => CDP-1,2-dihexadecanoylglycerol + Diphosphate  (cytosol)
   Genes: ECLG_RS0123470 or ECLG_RS21340

53. CDP-Diacylglycerol pyrophostatase (n-C16:0) (CDAPPA160), EC 3.6.1.26
   CDP-1,2-dihexadecanoylglycerol + H2O => CMP + 2 H+ + 1,2-dihexadecanoyl-sn-glycerol 3-phosphate  (cytosol)
   Genes: ECLG_RS02085

54. Phosphatidylglycerol synthase (n-C16:0) (PGSA160), EC 2.7.8.5
   CDP-1,2-dihexadecanoylglycerol + Glycerol 3-phosphate => CMP + H+ + Phosphatidylglycerophosphate (dihexadecanoyl, n-C16:0)  (cytosol)
   Genes: ECLG_RS12085 or ECLG_RS15400

55. phosphatidylglycerol phosphate phosphatase (n-C16:0) (PGPP160), EC 3.1.3.27
   H2O + Phosphatidylglycerophosphate (dihexadecanoyl, n-C16:0) => Phosphatidylglycerol (dihexadecanoyl, n-C16:0) + phosphate  (cytosol)
   Genes: ECLG_RS19770 or ECLG_RS15835

56. Phosphatidylserine syntase (n-C16:0) (PSSA160), EC 2.7.8.8
   CDP-1,2-dihexadecanoylglycerol + L-serine => CMP + H+ + phosphatidylserine (dihexadecanoyl, n-C16:0)  (cytosol)
   Genes: ECLG_RS08775

57. Phosphatidylserine decarboxylase (n-C16:0) (PSD160), EC 4.1.1.65
   H+ + phosphatidylserine (dihexadecanoyl, n-C16:0) => CO2 + phosphatidylethanolamine (dihexadecanoyl, n-C16:0)  (cytosol)
   Genes: ECLG_RS00775

58. 1-hexadecanoyl-sn-glycerol 3-phosphate O-acyltransferase (n-C16:0) (AGPAT160), EC 2.3.1.51
   1-hexadecanoyl-sn-glycerol 3-phosphate + Palmitoyl-ACP (n-C16:0ACP) => acyl carrier protein + 1,2-dihexadecanoyl-sn-glycerol 3-phosphate  (cytosol)
   Genes: ECLG_RS05930

59. Lysophospholipase L1 (2-acylglycerophosphotidate, n-C16:0) (LPLIPAL1A160), EC 3.1.1.5
   1-hexadecanoyl-sn-glycerol 3-phosphate + H2O => Glycerol 3-phosphate + H+ + Hexadecanoate (n-C16:0)  (cytosol)
   Genes: ECLG_RS02545

60. glycerol-3-phosphate acyltransferase (C16:1) (G3PAT161), EC 2.3.1.15
   Glycerol 3-phosphate + cis-hexadec-9-enoyl-[acyl-carrier protein] (n-C16:1) => 1-hexadec-9-enoyl-sn-glycerol 3-phosphate + acyl carrier protein  (cytosol)
   Genes: ECLG_RS01500 or (ECLG_RS06145 and ECLG_RS16625)

61. 1-hexadec-7-enoyl-sn-glycerol 3-phosphate O-acyltransferase (n-C16:1) (AGPAT161), EC 2.3.1.51
   1-hexadec-9-enoyl-sn-glycerol 3-phosphate + cis-hexadec-9-enoyl-[acyl-carrier protein] (n-C16:1) => acyl carrier protein + 1,2-dihexadec-9-enoyl-sn-glycerol 3-phosphate  (cytosol)
   Genes: ECLG_RS05930

62. CDP-diacylglycerol synthetase (n-C16:1) (DASYN161), EC 2.7.7.41
   CTP + H+ + 1,2-dihexadec-9-enoyl-sn-glycerol 3-phosphate => CDP-1,2-dihexadec-9-enoylglycerol + Diphosphate  (cytosol)
   Genes: ECLG_RS21340 or ECLG_RS0123470

63. CDP-Diacylglycerol pyrophostatase (n-C16:1) (CDAPPA161), EC 3.6.1.26
   CDP-1,2-dihexadec-9-enoylglycerol + H2O => CMP + 2 H+ + 1,2-dihexadec-9-enoyl-sn-glycerol 3-phosphate  (cytosol)
   Genes: ECLG_RS02085

64. Phosphatidylglycerol synthase (n-C16:1) (PGSA161), EC 2.7.8.5
   CDP-1,2-dihexadec-9-enoylglycerol + Glycerol 3-phosphate => CMP + H+ + Phosphatidylglycerophosphate (dihexadec-9-enoyl, n-C16:1)  (cytosol)
   Genes: ECLG_RS15400 or ECLG_RS12085

65. phosphatidylglycerol phosphate phosphatase (n-C16:1) (PGPP161), EC 3.1.3.27
   H2O + Phosphatidylglycerophosphate (dihexadec-9-enoyl, n-C16:1) => Phosphatidylglycerol (dihexadec-9-enoyl, n-C16:1) + phosphate  (cytosol)
   Genes: ECLG_RS19770 or ECLG_RS15835

66. Phosphatidylserine syntase (n-C16:1) (PSSA161), EC 2.7.8.8
   CDP-1,2-dihexadec-9-enoylglycerol + L-serine => CMP + H+ + phosphatidylserine (dihexadec-9-enoyl, n-C16:1)  (cytosol)
   Genes: ECLG_RS08775

67. Phosphatidylserine decarboxylase (n-C16:1) (PSD161), EC 4.1.1.65
   H+ + phosphatidylserine (dihexadec-9-enoyl, n-C16:1) => CO2 + phosphatidylethanolamine (dihexadec-9enoyl, n-C16:1)  (cytosol)
   Genes: ECLG_RS00775

68. Lysophospholipase L1 (2-acylglycerophosphotidate, n-C16:1) (LPLIPAL1A161), EC 3.1.1.5
   1-hexadec-9-enoyl-sn-glycerol 3-phosphate + H2O => Glycerol 3-phosphate + H+ + Hexadecenoate (n-C16:1)  (cytosol)
   Genes: ECLG_RS02545

69. glycerol-3-phosphate acyltransferase (C18:0) (G3PAT180), EC 2.3.1.15
   Glycerol 3-phosphate + Octadecanoyl-ACP (n-C18:0ACP) => 1-octadecanoyl-sn-glycerol 3-phosphate + acyl carrier protein  (cytosol)
   Genes: ECLG_RS01500 or (ECLG_RS06145 and ECLG_RS16625)

70. stearoyl-1-acylglycerol-3-phosphate O-acyltransferase (ACOAAGPAT180), EC 2.3.1.51
   1-octadecanoyl-sn-glycerol 3-phosphate + Stearoyl-CoA (n-C18:0CoA) => CoA + 1,2-dioctadecanoyl-sn-glycerol 3-phosphate  (cytosol)
   Genes: ECLG_RS05930

71. CDP-diacylglycerol synthetase (n-C18:0) (DASYN180), EC 2.7.7.41
   CTP + H+ + 1,2-dioctadecanoyl-sn-glycerol 3-phosphate => CDP-1,2-dioctadecanoylglycerol + Diphosphate  (cytosol)
   Genes: ECLG_RS21340 or ECLG_RS0123470

72. CDP-Diacylglycerol pyrophostatase (n-C18:0) (CDAPPA180), EC 3.6.1.26
   CDP-1,2-dioctadecanoylglycerol + H2O => CMP + 2 H+ + 1,2-dioctadecanoyl-sn-glycerol 3-phosphate  (cytosol)
   Genes: ECLG_RS02085

73. Phosphatidylglycerol synthase (n-C18:0) (PGSA180), EC 2.7.8.5
   CDP-1,2-dioctadecanoylglycerol + Glycerol 3-phosphate => CMP + H+ + Phosphatidylglycerophosphate (dioctadecanoyl, n-C18:0)  (cytosol)
   Genes: ECLG_RS12085 or ECLG_RS15400

74. phosphatidylglycerol phosphate phosphatase (n-C18:0) (PGPP180), EC 3.1.3.27
   H2O + Phosphatidylglycerophosphate (dioctadecanoyl, n-C18:0) => Phosphatidylglycerol (dioctadecanoyl, n-C18:0) + phosphate  (cytosol)
   Genes: ECLG_RS19770 or ECLG_RS15835

75. Phosphatidylserine syntase (n-C18:0) (PSSA180), EC 2.7.8.8
   CDP-1,2-dioctadecanoylglycerol + L-serine => CMP + H+ + phosphatidylserine (dioctadecanoyl, n-C18:0)  (cytosol)
   Genes: ECLG_RS08775

76. Phosphatidylserine decarboxylase (n-C18:0) (PSD180), EC 4.1.1.65
   H+ + phosphatidylserine (dioctadecanoyl, n-C18:0) => CO2 + phosphatidylethanolamine (dioctadecanoyl, n-C18:0)  (cytosol)
   Genes: ECLG_RS00775

77. 1-octadecanoyl-sn-glycerol 3-phosphate O-acyltransferase (n-C18:0) (AGPAT180), EC 2.3.1.51
   1-octadecanoyl-sn-glycerol 3-phosphate + Octadecanoyl-ACP (n-C18:0ACP) => acyl carrier protein + 1,2-dioctadecanoyl-sn-glycerol 3-phosphate  (cytosol)
   Genes: ECLG_RS05930

78. Lysophospholipase L1 (2-acylglycerophosphotidate, n-C18:0) (LPLIPAL1A180), EC 3.1.1.5
   1-octadecanoyl-sn-glycerol 3-phosphate + H2O => Glycerol 3-phosphate + H+ + octadecanoate (n-C18:0)  (cytosol)
   Genes: ECLG_RS02545

79. glycerol-3-phosphate acyltransferase (C18:1) (G3PAT181), EC 2.3.1.15
   Glycerol 3-phosphate + cis-octadec-11-enoyl-[acyl-carrier protein] (n-C18:1) => 1-octadec-11-enoyl-sn-glycerol 3-phosphate + acyl carrier protein  (cytosol)
   Genes: ECLG_RS01500 or (ECLG_RS06145 and ECLG_RS16625)

80. 1-octadec-7-enoyl-sn-glycerol 3-phosphate O-acyltransferase (n-C18:1) (AGPAT181), EC 2.3.1.51
   1-octadec-11-enoyl-sn-glycerol 3-phosphate + cis-octadec-11-enoyl-[acyl-carrier protein] (n-C18:1) => acyl carrier protein + 1,2-dioctadec-11-enoyl-sn-glycerol 3-phosphate  (cytosol)
   Genes: ECLG_RS05930

81. CDP-diacylglycerol synthetase (n-C18:1) (DASYN181), EC 2.7.7.41
   CTP + H+ + 1,2-dioctadec-11-enoyl-sn-glycerol 3-phosphate => CDP-1,2-dioctadec-11-enoylglycerol + Diphosphate  (cytosol)
   Genes: ECLG_RS0123470 or ECLG_RS21340

82. CDP-Diacylglycerol pyrophostatase (n-C18:1) (CDAPPA181), EC 3.6.1.26
   CDP-1,2-dioctadec-11-enoylglycerol + H2O => CMP + 2 H+ + 1,2-dioctadec-11-enoyl-sn-glycerol 3-phosphate  (cytosol)
   Genes: ECLG_RS02085

83. Phosphatidylglycerol synthase (n-C18:1) (PGSA181), EC 2.7.8.5
   CDP-1,2-dioctadec-11-enoylglycerol + Glycerol 3-phosphate => CMP + H+ + Phosphatidylglycerophosphate (dioctadec-11-enoyl, n-C18:1)  (cytosol)
   Genes: ECLG_RS12085 or ECLG_RS15400

84. phosphatidylglycerol phosphate phosphatase (n-C18:1) (PGPP181), EC 3.1.3.27
   H2O + Phosphatidylglycerophosphate (dioctadec-11-enoyl, n-C18:1) => Phosphatidylglycerol (dioctadec-11-enoyl, n-C18:1) + phosphate  (cytosol)
   Genes: ECLG_RS19770 or ECLG_RS15835

85. Phosphatidylserine syntase (n-C18:1) (PSSA181), EC 2.7.8.8
   CDP-1,2-dioctadec-11-enoylglycerol + L-serine => CMP + H+ + phosphatidylserine (dioctadec-11-enoyl, n-C18:1)  (cytosol)
   Genes: ECLG_RS08775

86. Phosphatidylserine decarboxylase (n-C18:1) (PSD181), EC 4.1.1.65
   H+ + phosphatidylserine (dioctadec-11-enoyl, n-C18:1) => CO2 + phosphatidylethanolamine (dioctadec-11-enoyl, n-C18:1)  (cytosol)
   Genes: ECLG_RS00775

87. Lysophospholipase L1 (2-acylglycerophosphotidate, n-C18:1) (LPLIPAL1A181), EC 3.1.1.5
   1-octadec-11-enoyl-sn-glycerol 3-phosphate + H2O => Glycerol 3-phosphate + H+ + octadecenoate (n-C18:1)  (cytosol)
   Genes: ECLG_RS02545

88. anteisopentadecanoyl-glycerol-3-phosphate O-acyltransferase (G3PATAI15), EC 2.3.1.15
   fa4coa,Anteiso-C15:0 CoA Anteisopentadecanoyl-CoA + Glycerol 3-phosphate + H+ => 1-anteisopentadecanoyl-sn-glycerol 3-phosphate (12-methyl-tetradecanoyl, anteiso-C15) + CoA  (cytosol)
   Genes: ECLG_RS01500 or (ECLG_RS16625 and ECLG_RS06145)

89. anteisopentadecanoyl-1-acylglycerol-3-phosphate O-acyltransferase (ACOAAGPATAI15), EC 2.3.1.51
   1-anteisopentadecanoyl-sn-glycerol 3-phosphate (12-methyl-tetradecanoyl, anteiso-C15) + fa4coa,Anteiso-C15:0 CoA Anteisopentadecanoyl-CoA => CoA + H+ + 1,2-dianteisopentadecanoyl-sn-glycerol 3-phosphate (12-methyl-tetradecanoyl, anteiso-C15)  (cytosol)
   Genes: ECLG_RS05930

90. anteisopentadecanoyl-phosphatidate cytidylyltransferase (DASYNAI15), EC 2.7.7.41
   CTP + H+ + 1,2-dianteisopentadecanoyl-sn-glycerol 3-phosphate (12-methyl-tetradecanoyl, anteiso-C15) => CDP-1,2-dianteisopentadecanoylglycerol (12-methyl-tetradecanoyl, anteiso-C15) + Diphosphate  (cytosol)
   Genes: ECLG_RS21340 or ECLG_RS0123470

91. anteisopentadecanoyl-CDPdiacylglycerolsn-glycerol-3-phosphate 3-phosphatidyltransferase (PGSAAI15), EC 2.7.8.5
   CDP-1,2-dianteisopentadecanoylglycerol (12-methyl-tetradecanoyl, anteiso-C15) + Glycerol 3-phosphate => CMP + H+ + Phosphatidylglycerophosphate (12-methyl-tetradecanoyl, anteiso-C15)  (cytosol)
   Genes: ECLG_RS15400 or ECLG_RS12085

92. anteisopentadecanoyl-Phosphatidylglycerophosphate phosphohydrolase (PGPPAI15), EC 3.1.3.27
   H2O + Phosphatidylglycerophosphate (12-methyl-tetradecanoyl, anteiso-C15) => Phosphatidylglycerol (12-methyl-tetradecanoyl, anteiso-C15) + phosphate  (cytosol)
   Genes: ECLG_RS19770 or ECLG_RS15835

93. anteisopentadecanoyl-CDPdiacylglycerol-serine O-phosphatidyltransferase (PSSAAI15), EC 2.7.8.8
   CDP-1,2-dianteisopentadecanoylglycerol (12-methyl-tetradecanoyl, anteiso-C15) + L-serine => CMP + H+ + Phosphatidylserine (12-methyl-tetradecanoyl, anteiso-C15)  (cytosol)
   Genes: ECLG_RS08775

94. anteisopentadecanoyl-phosphatidylserine decarboxylase (PSDAI15), EC 4.1.1.65
   H+ + Phosphatidylserine (12-methyl-tetradecanoyl, anteiso-C15) => CO2 + Phosphatidylethanolamine (12-methyl-tetradecanoyl, anteiso-C15)  (cytosol)
   Genes: ECLG_RS00775

95. anteisoheptadecanoyl-glycerol-3-phosphate O-acyltransferase (G3PATAI17), EC 2.3.1.15
   fa12coa,Anteiso-C17:0 CoA Anteisoheptadecanoyl-CoA + Glycerol 3-phosphate => 1-anteisoheptadecanoyl-sn-glycerol 3-phosphate (14-methyl-hexadecanoyl, anteiso-C17) + CoA  (cytosol)
   Genes: ECLG_RS01500 or (ECLG_RS06145 and ECLG_RS16625)

96. anteisoheptadecanoyl-1-acylglycerol-3-phosphate O-acyltransferase (ACOAAGPATAI17), EC 2.3.1.51
   1-anteisoheptadecanoyl-sn-glycerol 3-phosphate (14-methyl-hexadecanoyl, anteiso-C17) + fa12coa,Anteiso-C17:0 CoA Anteisoheptadecanoyl-CoA => CoA + 1,2-dianteisoheptadecanoyl-sn-glycerol 3-phosphate (14-methyl-hexadecanoyl, anteiso-C17)  (cytosol)
   Genes: ECLG_RS05930

97. anteisoheptadecanoyl-phosphatidate cytidylyltransferase (DASYNAI17), EC 2.7.7.41
   CTP + H+ + 1,2-dianteisoheptadecanoyl-sn-glycerol 3-phosphate (14-methyl-hexadecanoyl, anteiso-C17) => CDP-1,2-dianteisoheptadecanoylglycerol (14-methyl-hexadecanoyl, anteiso-C17) + Diphosphate  (cytosol)
   Genes: ECLG_RS0123470 or ECLG_RS21340

98. anteisoheptadecanoyl-CDPdiacylglycerolsn-glycerol-3-phosphate 3-phosphatidyltransferase (PGSAAI17), EC 2.7.8.5
   CDP-1,2-dianteisoheptadecanoylglycerol (14-methyl-hexadecanoyl, anteiso-C17) + Glycerol 3-phosphate => CMP + H+ + Phosphatidylglycerophosphate (14-methyl-hexadecanoyl, anteiso-C17)  (cytosol)
   Genes: ECLG_RS12085 or ECLG_RS15400